Pantothenate and CoA biosynthesis in Arabidopsis thaliana
Subsystem of Arabidopsis_thaliana_SEED_model (SysBioInra/RBApy), a genome-scale metabolic model of Arabidopsis thaliana. It holds 9 reactions and 10 genes.
The model file names no subsystems; reactions are grouped by the subsystem or pathway that their identifiers have in BiGG, VMH, KEGG or MetaCyc, so a group may be only a fragment of its pathway.

1. ATP:dephospho-CoA 3'-phosphotransferase, EC 2.7.1.24
   ATP + Dephospho-CoA -> ADP + CoA + H+  (peroxisome_0)
   Genes: ATCOAE

2. 5 10 Methylenetetrahydrofolate 3 methyl 2 oxobutanoate hydroxymethyltransferase, EC 2.1.2.11
   H2O + 3-Methyl-2-oxobutanoate + 5-10-Methylenetetrahydrofolate <-> Tetrahydrofolate + 2-Dehydropantoate  (cytosol_0)
   Genes: KPHMT1 or PANB2

3. Pantoate NADP plus 2 oxidoreductase, EC 1.1.1.169
   NADP + Pantoate <-> NADPH + H+ + 2-Dehydropantoate  (cytosol_0)
   Genes: unknown gene

4. 5 10 Methylenetetrahydrofolate 3 methyl 2 oxobutanoate hydroxymethyltransferase m0, EC 2.1.2.11
   H2O + 3-Methyl-2-oxobutanoate + 5-10-Methylenetetrahydrofolate <-> Tetrahydrofolate + 2-Dehydropantoate  (mitochondria_0)
   Genes: KPHMT1 or PANB2

5. ATP:pantothenate 4'-phosphotransferase, EC 2.7.1.33
   ATP + PAN -> ADP + H+ + 4-phosphopantothenate  (cytosol_0)
   Genes: PANK1 or PANK2

6. 4 Phosphopantothenate L cysteine ligase, EC 6.3.2.5
   CTP + L-Cysteine + 4-phosphopantothenate -> PPi + CMP + 2 H+ + (R)-4'-Phosphopantothenoyl-L-cysteine  (cytosol_0)
   Genes: COAB or AT5G02080

7. N-[(R)-4'-Phosphopantothenoyl]-L-cysteine carboxy-lyase, EC 4.1.1.36
   H+ + (R)-4'-Phosphopantothenoyl-L-cysteine -> CO2 + Phosphopantetheine  (cytosol_0)
   Genes: HAL3A or ATHAL3B

8. ATP:pantetheine-4'-phosphate adenylyltransferase, EC 2.7.7.3
   ATP + Phosphopantetheine <-> PPi + Dephospho-CoA  (cytosol_0)
   Genes: COAD

9. ATP:dephospho-CoA 3'-phosphotransferase, EC 2.7.1.24
   ATP + Dephospho-CoA -> ADP + CoA + H+  (cytosol_0)
   Genes: ATCOAE